# Metabolic pathways - Lactococcus protaetiae (part 3 of 4)
KEGG pathway lack01100
Organism: Lactococcus protaetiae (Prokaryotes > Bacteria > Bacilli > Lactococcus)
Derived from the reference map by orthology, which does not show that the pathway is active here.

## Pyrimidine deoxyribonucleotide biosynthesis, UDP => dTTP (module M00938, partly present)
(5) dTMP <=> dTDP. ATP + dTMP <=> ADP + dTDP (R02094, EC 2.7.4.9). Catalysed by dTMP kinase: FLP15_04875.
(6) dTDP <=> dTTP. Reaction R02093. No gene is listed for this step.

## Pyrimidine ribonucleotide biosynthesis, UMP => UDP/UTP,CDP/CTP (module M00052, partly present)
(1) UMP <=> UDP. ATP + UMP <=> ADP + UDP (R00158, EC 2.7.4.22). Catalysed by uridylate kinase: FLP15_00610.
(2) UDP <=> UTP. Reaction R00156. No gene is listed for this step.
(3) UTP <=> CTP. ATP + UTP + Ammonia <=> ADP + Orthophosphate + CTP (R00571, EC 6.3.4.2). Catalysed by CTP synthase: FLP15_05115. Alternatively: ATP + UTP + L-Glutamine + H2O <=> ADP + Orthophosphate + CTP + L-Glutamate (R00573, EC 6.3.4.2). Catalysed by CTP synthase: FLP15_05115.
(4) CTP <=> CDP. Reaction R00570. No gene is listed for this step.

## Leucine biosynthesis, 2-oxoisovalerate => 2-oxoisocaproate (module M00432, partly present)
(1) 3-Methyl-2-oxobutanoic acid + Acetyl-CoA <=> alpha-Isopropylmalate. alpha-Isopropylmalate + CoA <=> Acetyl-CoA + 3-Methyl-2-oxobutanoic acid + H2O (R01213, EC 2.3.3.13). Catalysed by 2-isopropylmalate synthase: FLP15_08865.
(2) alpha-Isopropylmalate => (2R,3S)-3-Isopropylmalate. alpha-Isopropylmalate <=> 2-Isopropylmaleate + H2O (R03968, EC 4.2.1.33). Catalysed by 3-isopropylmalate/(R)-2-methylmalate dehydratase large subunit: leuC (FLP15_08855); 3-isopropylmalate/(R)-2-methylmalate dehydratase small subunit: leuD (FLP15_08850). Then: (2R,3S)-3-Isopropylmalate <=> 2-Isopropylmaleate + H2O (R04001, EC 4.2.1.33). Catalysed by 3-isopropylmalate/(R)-2-methylmalate dehydratase large subunit: leuC; 3-isopropylmalate/(R)-2-methylmalate dehydratase small subunit: leuD.
(3) (2R,3S)-3-Isopropylmalate <=> 4-Methyl-2-oxopentanoate. Reaction R04426 then R01652. No gene is listed for this step.

## Cysteine biosynthesis, methionine => cysteine (module M00609, partly present)
(1) L-Methionine <=> S-Adenosyl-L-methionine. Orthophosphate + Diphosphate + S-Adenosyl-L-methionine <=> ATP + L-Methionine + H2O (R00177, EC 2.5.1.6). Catalysed by S-adenosylmethionine synthetase: FLP15_00060.
(2) S-Adenosyl-L-methionine <=> S-Adenosyl-L-homocysteine. Reaction R10404. No gene is listed for this step.
(3) S-Adenosyl-L-homocysteine <=> S-Ribosyl-L-homocysteine. S-Adenosyl-L-homocysteine + H2O <=> S-Ribosyl-L-homocysteine + Adenine (R00194, EC 3.2.2.9). Catalysed by adenosylhomocysteine nucleosidase: FLP15_12585.
(4) S-Ribosyl-L-homocysteine <=> L-Homocysteine. S-Ribosyl-L-homocysteine <=> (S)-4,5-Dihydroxypentane-2,3-dione + L-Homocysteine (R01291, EC 4.4.1.21). Catalysed by S-ribosylhomocysteine lyase: FLP15_04185.
(5) L-Homocysteine <=> L-Cystathionine. Reaction R10305. No gene is listed for this step.
(6) L-Cystathionine <=> L-Cysteine. Reaction R01001. No gene is listed for this step.

## dTDP-L-Rha biosynthesis, Glc-1P => dTDP-L-Rha (module M00793, partly present)
(1) D-Glucose 1-phosphate <=> dTDP-glucose. Reaction R02328. No gene is listed for this step.
(2) dTDP-glucose <=> dTDP-4-oxo-6-deoxy-D-glucose. dTDP-glucose <=> dTDP-4-oxo-6-deoxy-D-glucose + H2O (R06513, EC 4.2.1.46). Catalysed by dTDP-glucose 4,6-dehydratase: rfbB (FLP15_03865).
(3) dTDP-4-oxo-6-deoxy-D-glucose <=> dTDP-4-dehydro-beta-L-rhamnose (R06514, EC 5.1.3.13). Catalysed by dTDP-4-dehydrorhamnose 3,5-epimerase: FLP15_03855.
(4) dTDP-4-dehydro-beta-L-rhamnose <=> dTDP-L-rhamnose. dTDP-L-rhamnose + NADP+ <=> dTDP-4-dehydro-beta-L-rhamnose + NADPH + H+ (R02777, EC 1.1.1.133). Catalysed by dTDP-4-dehydrorhamnose reductase: rfbD (FLP15_03870).

## Glycogen biosynthesis, glucose-1P => glycogen/starch (module M00854, partly present)
(1) D-Glucose 1-phosphate <=> UDP-glucose. UTP + D-Glucose 1-phosphate <=> Diphosphate + UDP-glucose (R00289, EC 2.7.7.9). Catalysed by UTP--glucose-1-phosphate uridylyltransferase: galU (FLP15_08155).
(2) UDP-glucose <=> Amylose. Reaction R00292. No gene is listed for this step.
(3) From the substrate of step 1: D-Glucose 1-phosphate <=> ADP-glucose. ATP + D-Glucose 1-phosphate <=> Diphosphate + ADP-glucose (R00948, EC 2.7.7.27). Catalysed by glucose-1-phosphate adenylyltransferase: FLP15_06265, glgD (FLP15_06270).
(4) ADP-glucose <=> Amylose. Reaction R02421. No gene is listed for this step.
(5) Amylose <=> Starch (R02110, EC 2.4.1.18). Catalysed by 1,4-alpha-glucan branching enzyme: FLP15_03415.

## Phenylalanine biosynthesis, chorismate => phenylpyruvate => phenylalanine (module M00024, partly present)
(1) Chorismate <=> Prephenate (R01715, EC 5.4.99.5). Catalysed by chorismate mutase: FLP15_01710.
(2) Prephenate <=> Phenylpyruvate. Prephenate <=> Phenylpyruvate + H2O + CO2 (R01373, EC 4.2.1.51). Catalysed by prephenate dehydratase: pheA (FLP15_11655).
(3) Phenylpyruvate <=> L-Phenylalanine. Reaction R00694. No gene is listed for this step.

## Acylglycerol degradation (module M00098, partly present)
(1) Triacylglycerol <=> 1,2-Diacyl-sn-glycerol. Triacylglycerol + H2O <=> 1,2-Diacyl-sn-glycerol + Fatty acid (R02250, EC 3.1.1.3). Catalysed by triacylglycerol lipase: FLP15_12130.
(2) 1,2-Diacyl-sn-glycerol <=> 1-Acylglycerol. 1,2-Diacyl-sn-glycerol + H2O <=> 1-Acylglycerol + Fatty acid (R02687, EC 3.1.1.3). Catalysed by triacylglycerol lipase: FLP15_12130.
(3) 1-Acylglycerol <=> Glycerol. Reaction R01351. No gene is listed for this step.

## Further reactions
- Fumarate <=> (S)-Malate. (S)-Malate <=> Fumarate + H2O (R01082, EC 4.2.1.2). Catalysed by fumarate hydratase, class II: FLP15_06365.
- 2-Hydroxymuconate <=> gamma-Oxalocrotonate (R03966, EC 5.3.2.6). Catalysed by 4-oxalocrotonate tautomerase: FLP15_05510.
- Acetaldehyde <=> Acetyl-CoA. Acetaldehyde + CoA + NAD+ <=> Acetyl-CoA + NADH + H+ (R00228, EC 1.2.1.10). Catalysed by acetaldehyde dehydrogenase / alcohol dehydrogenase: adhE (FLP15_01430).
- 2-Hydroxy-5-methyl-cis,cis-muconate <=> 2-Oxo-5-methyl-cis-muconate (R05389, EC 5.3.2.6). Catalysed by 4-oxalocrotonate tautomerase: FLP15_05510.
- Oxaloacetate + Acetyl-CoA <=> Citrate. Citrate + CoA <=> Acetyl-CoA + H2O + Oxaloacetate (R00351, EC 2.3.3.5). Catalysed by 2-methylcitrate synthase: FLP15_06170.
- 2-Oxoglutarate <=> L-Glutamate. L-Glutamate + NADP+ + H2O <=> 2-Oxoglutarate + Ammonia + NADPH + H+ (R00248, EC 1.4.1.13, 1.4.1.4). Catalysed by glutamate dehydrogenase (NADP+): FLP15_04425; glutamate synthase (NADPH) small chain: FLP15_09350.
- 5'-Methylthioadenosine <=> 5-Methylthio-D-ribose. 5'-Methylthioadenosine + H2O <=> Adenine + 5-Methylthio-D-ribose (R01401, EC 3.2.2.9). Catalysed by adenosylhomocysteine nucleosidase: FLP15_12585.
- D-Glycerate <=> 2-Phospho-D-glycerate. D-Glycerate + ATP <=> 2-Phospho-D-glycerate + ADP (R08572, EC 2.7.1.165). Catalysed by glycerate 2-kinase: FLP15_10570.
- 2-Phosphoglycolate <=> Glycolate. 2-Phosphoglycolate + H2O <=> Glycolate + Orthophosphate (R01334, EC 3.1.3.18). Catalysed by phosphoglycolate phosphatase: FLP15_08105.
- Glycine <=> Ammonia. Glycine + Tetrahydrofolate + NAD+ <=> 5,10-Methylenetetrahydrofolate + Ammonia + CO2 + NADH + H+ (R01221, EC 1.4.1.27). Catalysed by dihydrolipoyl dehydrogenase: lpdA.
- Uridine <=> alpha-D-Ribose 1-phosphate. Uridine + Orthophosphate <=> Uracil + alpha-D-Ribose 1-phosphate (R01876, EC 2.4.2.2). Catalysed by pyrimidine-nucleoside phosphorylase: FLP15_07600.
- Guanosine <=> alpha-D-Ribose 1-phosphate. Guanosine + Orthophosphate <=> Guanine + alpha-D-Ribose 1-phosphate (R02147, EC 2.4.2.1). Catalysed by purine-nucleoside phosphorylase: deoD (FLP15_10015).
- Riboflavin <=> FMN. ATP + Riboflavin <=> ADP + FMN (R00549, EC 2.7.1.26). Catalysed by riboflavin kinase / FMN adenylyltransferase: FLP15_08795.
- FMN <=> FAD. ATP + FMN <=> Diphosphate + FAD (R00161, EC 2.7.7.2). Catalysed by riboflavin kinase / FMN adenylyltransferase: FLP15_08795.
- Adenylyl-[sulfur-carrier protein] <=> Thiocarboxy-[sulfur-carrier protein]. [Enzyme]-S-sulfanylcysteine + Adenylyl-[sulfur-carrier protein] + Reduced acceptor <=> AMP + Thiocarboxy-[sulfur-carrier protein] + [Enzyme]-cysteine + Acceptor (R07461, EC 2.8.1.4). Catalysed by tRNA uracil 4-sulfurtransferase: thiI (FLP15_04780).
- 4-Amino-5-hydroxymethyl-2-methylpyrimidine diphosphate + 2-(2-Carboxy-4-methylthiazol-5-yl)ethyl phosphate <=> Thiamin monophosphate. 4-Amino-5-hydroxymethyl-2-methylpyrimidine diphosphate + 2-(2-Carboxy-4-methylthiazol-5-yl)ethyl phosphate <=> Thiamin monophosphate + Diphosphate + CO2 (R10712, EC 2.5.1.3). Catalysed by thiamine-phosphate pyrophosphorylase: thiE.
- 2-Methoxy-6-all-trans-polyprenyl-1,4-benzoquinol <=> 5-Methoxy-2-methyl-3-(all-trans-polyprenyl)benzene-1,4-diol. S-Adenosyl-L-methionine + 2-Methoxy-6-all-trans-polyprenyl-1,4-benzoquinol <=> S-Adenosyl-L-homocysteine + 5-Methoxy-2-methyl-3-(all-trans-polyprenyl)benzene-1,4-diol (R09737, EC 2.1.1.201). Catalysed by demethylmenaquinone methyltransferase / 2-methoxy-6-polyprenyl-1,4-benzoquinol methylase: FLP15_11355.
- D-Xylulose <=> D-Xylulose 5-phosphate. ATP + D-Xylulose <=> ADP + D-Xylulose 5-phosphate (R01639, EC 2.7.1.17). Catalysed by xylulokinase: xylB (FLP15_07985).
- 2,3,4,5-Tetrahydrodipicolinate <=> N-Succinyl-2-L-amino-6-oxoheptanedioate. Succinyl-CoA + 2,3,4,5-Tetrahydrodipicolinate + H2O <=> CoA + N-Succinyl-2-L-amino-6-oxoheptanedioate (R04365, EC 2.3.1.117). Catalysed by 2,3,4,5-tetrahydropyridine-2,6-dicarboxylate N-succinyltransferase: dapD (FLP15_04270).
- Nicotinate D-ribonucleotide <=> Deamino-NAD+. ATP + Nicotinate D-ribonucleotide <=> Diphosphate + Deamino-NAD+ (R03005, EC 2.7.7.1, 2.7.7.18). Catalysed by nicotinate-nucleotide adenylyltransferase: FLP15_04035; HTH-type transcriptional regulator, transcriptional repressor of NAD biosynthesis genes: FLP15_00520.
- Deamino-NAD+ <=> NAD+. ATP + Deamino-NAD+ + Ammonia <=> AMP + Diphosphate + NAD+ (R00189, EC 6.3.1.5). Catalysed by NAD+ synthase: nadE (FLP15_08675).
- Oxaloacetate + Propanoyl-CoA <=> 2-Methylcitrate. 2-Methylcitrate + CoA <=> Propanoyl-CoA + Oxaloacetate + H2O (R00931, EC 2.3.3.5). Catalysed by 2-methylcitrate synthase: FLP15_06170.
- L-Leucine <=> 4-Methyl-2-oxopentanoate. L-Leucine + 2-Oxoglutarate <=> 4-Methyl-2-oxopentanoate + L-Glutamate (R01090, EC 2.6.1.42). Catalysed by branched-chain amino acid aminotransferase: FLP15_09360.
- D-Fructose 6-phosphate <=> D-Mannose 6-phosphate. D-Mannose 6-phosphate <=> D-Fructose 6-phosphate (R00772, EC 5.3.1.8). Catalysed by mannose-6-phosphate isomerase: manA (FLP15_06725).
- D-Glyceraldehyde 3-phosphate + Pyruvate <=> 1-Deoxy-D-xylulose 5-phosphate. Pyruvate + D-Glyceraldehyde 3-phosphate <=> 1-Deoxy-D-xylulose 5-phosphate + CO2 (R05636, EC 2.2.1.7). Catalysed by 1-deoxy-D-xylulose-5-phosphate synthase: FLP15_11375.
- 2-C-Methyl-D-erythritol 4-phosphate <=> 4-(Cytidine 5'-diphospho)-2-C-methyl-D-erythritol. 2-C-Methyl-D-erythritol 4-phosphate + CTP <=> 4-(Cytidine 5'-diphospho)-2-C-methyl-D-erythritol + Diphosphate (R05633, EC 2.7.7.60). Catalysed by 2-C-methyl-D-erythritol 4-phosphate cytidylyltransferase: FLP15_03940.
- Pyruvate <=> L-Alanine. L-Alanine + 2-Oxoglutarate <=> Pyruvate + L-Glutamate (R00258, EC 2.6.1.2). Catalysed by alanine-synthesizing transaminase: FLP15_03545.
- Anthraniloyl-CoA <=> 2-Methylquinolin-4-ol. Anthraniloyl-CoA + 2 Malonyl-CoA <=> 2-Methylquinolin-4-ol + 3 CO2 + 3 CoA (R12049, EC 2.3.1.-). Catalysed by acyl carrier protein: FLP15_06740.
- Indoleglycerol phosphate <=> Indole. Indoleglycerol phosphate <=> Indole + D-Glyceraldehyde 3-phosphate (R02340, EC 4.2.1.20). Catalysed by tryptophan synthase alpha chain: FLP15_07565.
- 2-Dehydropantoate <=> (R)-Pantoate. (R)-Pantoate + NADP+ <=> 2-Dehydropantoate + NADPH + H+ (R02472, EC 1.1.1.169). Catalysed by 2-dehydropantoate 2-reductase: FLP15_08305.
- 5,10-Methylenetetrahydrofolate <=> 5-Methyltetrahydrofolate. 5-Methyltetrahydrofolate + NAD+ <=> 5,10-Methylenetetrahydrofolate + NADH + H+ (R07168, EC 1.5.1.54). Catalysed by methylenetetrahydrofolate reductase (NADH): metF (FLP15_09225).
- Adenosine <=> Inosine. Adenosine + H2O <=> Inosine + Ammonia (R01560, EC 3.5.4.4). Catalysed by adenosine deaminase: FLP15_04315.
- Inosine <=> Hypoxanthine. Inosine + Orthophosphate <=> Hypoxanthine + alpha-D-Ribose 1-phosphate (R01863, EC 2.4.2.1). Catalysed by purine-nucleoside phosphorylase: deoD.
- Thiamin monophosphate <=> Thiamine. Thiamin monophosphate + H2O <=> Thiamine + Orthophosphate (R02135, EC 3.1.3.100). Catalysed by ribosome biogenesis GTPase / thiamine phosphate phosphatase: rsgA (FLP15_00285).
- L-Histidine <=> Urocanate. L-Histidine <=> Urocanate + Ammonia (R01168, EC 4.3.1.3). Catalysed by histidine ammonia-lyase: FLP15_09170.
- Urocanate <=> 4-Imidazolone-5-propanoate. 4-Imidazolone-5-propanoate <=> Urocanate + H2O (R02914, EC 4.2.1.49). Catalysed by urocanate hydratase: FLP15_09180.
- L-Threonine <=> 2-Oxobutanoate. L-Threonine <=> 2-Oxobutanoate + Ammonia (R00996, EC 4.3.1.19). Catalysed by threonine dehydratase: ilvA (FLP15_08820).
- (Gal)1 (GlcNAc)2 (S)1 <=> (Gal)1 (GlcNAc)1 (S)1. G13074 + H2O <=> G01391 + N-Acetyl-D-glucosamine (R07809, EC 3.2.1.52). Catalysed by hexosaminidase: FLP15_07385.
- (Gal)1 (GlcNAc)2 (S)2 <=> (Gal)1 (GlcNAc)1 (S)1. G13073 + H2O <=> G01391 + N-Acetyl-D-glucosamine 6-sulfate (R07810, EC 3.2.1.52). Catalysed by hexosaminidase: FLP15_07385.
- Ammonia <=> L-Glutamine. ATP + L-Glutamate + Ammonia <=> ADP + Orthophosphate + L-Glutamine (R00253, EC 6.3.1.2). Catalysed by glutamine synthetase: glnA (FLP15_01725).
- D-Glucuronate <=> D-Fructuronate (R01482, EC 5.3.1.12). Catalysed by glucuronate isomerase: uxaC (FLP15_11155).
- D-Fructuronate <=> D-Mannonate. D-Mannonate + NAD+ <=> D-Fructuronate + NADH + H+ (R02454, EC 1.1.1.57). Catalysed by fructuronate reductase: FLP15_11175.
- Nitrate <=> Nitrite. Nitrite + Acceptor + H2O <=> Nitrate + Reduced acceptor (R00798, EC 1.7.99.-). Catalysed by nitrate reductase / nitrite oxidoreductase, alpha subunit: FLP15_03745, FLP15_03750.
- Ascorbate <=> L-Ascorbate 6-phosphate. Protein N(pi)-phospho-L-histidine + Ascorbate <=> Protein histidine + L-Ascorbate 6-phosphate (R07671, EC 2.7.1.194). Catalysed by ascorbate PTS system EIIB component: FLP15_11135.
- D-Galacturonate <=> D-Tagaturonate (R01983, EC 5.3.1.12). Catalysed by glucuronate isomerase: uxaC.
- L-Serine <=> Pyruvate. L-Serine <=> Pyruvate + Ammonia (R00220, EC 4.3.1.17, 4.3.1.19). Catalysed by L-serine dehydratase: sdaAA (FLP15_10740), sdaAB (FLP15_10745); threonine dehydratase: ilvA.
- Decaprenol phosphate + UDP-N-acetyl-D-glucosamine <=> GlcNAc-pyrophosphoryldecaprenol. UDP-N-acetyl-D-glucosamine + Decaprenol phosphate <=> UMP + GlcNAc-pyrophosphoryldecaprenol (R12075, EC 2.7.8.35). Catalysed by UDP-GlcNAc:undecaprenyl-phosphate/decaprenyl-phosphate GlcNAc-1-phosphate transferase: FLP15_11955.
- S-Adenosyl-L-methionine <=> S-Adenosyl-L-homocysteine. S-Adenosyl-L-methionine + DNA cytosine <=> S-Adenosyl-L-homocysteine + 5-Methylcytosine in DNA (R04858, EC 2.1.1.37). Catalysed by DNA (cytosine-5)-methyltransferase 1: dcm (FLP15_00315).
- AMP <=> ADP. ATP + AMP <=> 2 ADP (R00127, EC 2.7.4.3). Catalysed by adenylate kinase: FLP15_01020.
- 1D-myo-Inositol 3-phosphate <=> myo-Inositol. 1D-myo-Inositol 3-phosphate + H2O <=> myo-Inositol + Orthophosphate (R01187, EC 3.1.3.25). Catalysed by myo-inositol-1(or 4)-monophosphatase: FLP15_05285.
- (R)-2-Methylmalate <=> 2-Methylmaleate. (R)-2-Methylmalate <=> 2-Methylmaleate + H2O (R03896, EC 4.2.1.35). Catalysed by 3-isopropylmalate/(R)-2-methylmalate dehydratase large subunit: leuC; 3-isopropylmalate/(R)-2-methylmalate dehydratase small subunit: leuD.
- 2-Methylmaleate <=> D-erythro-3-Methylmalate. 2-Methylmaleate + H2O <=> D-erythro-3-Methylmalate (R03898, EC 4.2.1.35). Catalysed by 3-isopropylmalate/(R)-2-methylmalate dehydratase large subunit: leuC; 3-isopropylmalate/(R)-2-methylmalate dehydratase small subunit: leuD.
- Dihydrolipoylprotein <=> Lipoylprotein. Dihydrolipoylprotein + NAD+ <=> Lipoylprotein + NADH + H+ (R03815, EC 1.8.1.4). Catalysed by dihydrolipoyl dehydrogenase: lpdA.
- 1-Acyl-sn-glycerol 3-phosphate <=> Phosphatidate. Phosphatidate + CoA <=> 1-Acyl-sn-glycerol 3-phosphate + Acyl-CoA (R02241, EC 2.3.1.51). Catalysed by 1-acyl-sn-glycerol-3-phosphate acyltransferase: FLP15_03230.
- (S)-1-Pyrroline-5-carboxylate <=> L-Proline. L-Proline + NAD+ <=> (S)-1-Pyrroline-5-carboxylate + NADH + H+ (R01248, EC 1.5.1.2). Catalysed by pyrroline-5-carboxylate reductase: FLP15_12605.
- 3-Phospho-D-glycerate <=> 3-Phosphonooxypyruvate. 3-Phospho-D-glycerate + NAD+ <=> 3-Phosphonooxypyruvate + NADH + H+ (R01513, EC 1.1.1.95). Catalysed by D-3-phosphoglycerate dehydrogenase / 2-oxoglutarate reductase: FLP15_08125.
- Prephenate <=> 3-(4-Hydroxyphenyl)pyruvate. Prephenate + NAD+ <=> 3-(4-Hydroxyphenyl)pyruvate + CO2 + NADH + H+ (R01728, EC 1.3.1.12). Catalysed by prephenate dehydrogenase: FLP15_11685.
- Phosphatidate <=> CDP-diacylglycerol. CTP + Phosphatidate <=> Diphosphate + CDP-diacylglycerol (R01799, EC 2.7.7.41). Catalysed by phosphatidate cytidylyltransferase: FLP15_01280.
- L-Arogenate <=> L-Phenylalanine. L-Arogenate <=> L-Phenylalanine + H2O + CO2 (R00691, EC 4.2.1.51). Catalysed by prephenate dehydratase: pheA.
- UDP-glucuronate <=> UDP-D-xylose. UDP-glucuronate <=> UDP-D-xylose + CO2 (R01384, EC 4.1.1.35). Catalysed by UDP-glucuronate decarboxylase: FLP15_03945.
- Nitrate <=> Nitrite. Nitrate + Hydroquinone <=> Nitrite + Quinone + H2O (R09497, EC 1.7.5.1). Catalysed by nitrate reductase / nitrite oxidoreductase, alpha subunit: FLP15_03745, FLP15_03750.
- Starch <=> D-Glucose 1-phosphate. Starch + Orthophosphate <=> Amylose + D-Glucose 1-phosphate (R02111, EC 2.4.1.1). Catalysed by glycogen phosphorylase: FLP15_06280.
- D-Ribose 5-phosphate <=> 5-Phospho-alpha-D-ribose 1-diphosphate. ATP + D-Ribose 5-phosphate <=> AMP + 5-Phospho-alpha-D-ribose 1-diphosphate (R01049, EC 2.7.6.1). Catalysed by ribose-phosphate pyrophosphokinase: FLP15_12395.
- 2-Oxoadipate <=> Glutaryl-CoA. 2-Oxoadipate + CoA + NAD+ <=> Glutaryl-CoA + CO2 + NADH + H+ (R01933, EC 1.2.1.-). Catalysed by dihydrolipoyl dehydrogenase: lpdA.
- Malonyl-[acyl-carrier protein] + Hexadecanoyl-[acp] <=> 3-Oxostearoyl-[acp]. Hexadecanoyl-[acp] + Malonyl-[acyl-carrier protein] <=> 3-Oxostearoyl-[acp] + Acyl-carrier protein + CO2 (R07762, EC 2.3.1.179). Catalysed by 3-oxoacyl-[acyl-carrier-protein] synthase II: fabF.
- 3-Oxostearoyl-[acp] <=> (3R)-3-Hydroxyoctadecanoyl-[acyl-carrier protein]. 3-Oxostearoyl-[acp] + NADPH + H+ <=> (3R)-3-Hydroxyoctadecanoyl-[acyl-carrier protein] + NADP+ (R07763, EC 1.1.1.100). Catalysed by 3-oxoacyl-[acyl-carrier protein] reductase: FLP15_06825.
- (3R)-3-Hydroxyoctadecanoyl-[acyl-carrier protein] <=> (2E)-Octadecenoyl-[acp]. (3R)-3-Hydroxyoctadecanoyl-[acyl-carrier protein] <=> (2E)-Octadecenoyl-[acp] + H2O (R07764, EC 2.3.1.-, 4.2.1.-). Catalysed by 3-hydroxyacyl-[acyl-carrier-protein] dehydratase: fabZ.
- (2E)-Octadecenoyl-[acp] <=> Octadecanoyl-[acyl-carrier protein]. (2E)-Octadecenoyl-[acp] + NADH + H+ <=> Octadecanoyl-[acyl-carrier protein] + NAD+ (R07765, EC 1.3.1.9). Catalysed by enoyl-[acyl-carrier protein] reductase I: fabI.
- Octanoic acid <=> [Lipoyl-carrier protein E2]-N6-octanoyl-L-lysine. ATP + Octanoic acid + Lipoyl-carrier protein E2 <=> [Lipoyl-carrier protein E2]-N6-octanoyl-L-lysine + AMP + Diphosphate (R12429, EC 6.3.1.20). Catalysed by lipoate---protein ligase: FLP15_02715.
- CoA <=> Acyl-carrier protein. CoA + Apo-[acyl-carrier protein] <=> Adenosine 3',5'-bisphosphate + Acyl-carrier protein (R01625, EC 2.7.8.7). Catalysed by holo-[acyl-carrier protein] synthase: FLP15_10660.
- Propanoyl-CoA <=> Propanoyl phosphate. Propanoyl-CoA + Orthophosphate <=> Propanoyl phosphate + CoA (R00921, EC 2.3.1.8). Catalysed by phosphate acetyltransferase: pta.
- L-Glutamate <=> L-Glutamine. L-Glutamine + H2O <=> L-Glutamate + Ammonia (R00256, EC 3.5.1.2, 6.3.5.5). Catalysed by carbamoyl-phosphate synthase large subunit: carB; carbamoyl-phosphate synthase small subunit: carA; phosphoribosylformylglycinamidine synthase subunit PurQ / glutaminase: purQ.
- L-Glutamate <=> D-Glutamate (R00260, EC 5.1.1.3). Catalysed by glutamate racemase: racE (FLP15_09330).
- 2-Oxoglutarate <=> L-Glutamate. 2 L-Glutamate + NADP+ <=> L-Glutamine + 2-Oxoglutarate + NADPH + H+ (R00114, EC 1.4.1.13). Catalysed by glutamate synthase (NADPH) small chain: FLP15_09350.
- Pyridoxine <=> Pyridoxine phosphate. ATP + Pyridoxine <=> ADP + Pyridoxine phosphate (R01909, EC 2.7.1.35). Catalysed by pyridoxine kinase: FLP15_05095.
- Ammonia <=> Carbamoyl phosphate. ATP + Ammonia + HCO3- <=> ADP + Carbamoyl phosphate + H2O (R00150, EC 2.7.2.2). Catalysed by carbamate kinase: arcC (FLP15_00740).
- L-Aspartate <=> D-Aspartate (R00491, EC 5.1.1.13). Catalysed by aspartate racemase: FLP15_02175.
- Pyruvate <=> Acetyl phosphate. Pyruvate + Orthophosphate + Oxygen <=> Acetyl phosphate + Hydrogen peroxide + CO2 (R00207, EC 1.2.3.3). Catalysed by pyruvate oxidase: spxB (FLP15_08300).
- Acetyl phosphate <=> Acetate. Acetyl phosphate + H2O <=> Acetate + Orthophosphate (R00317, EC 3.6.1.7). Catalysed by acylphosphatase: FLP15_05930.
- Pyruvate <=> Acetyl-CoA. Acetyl-CoA + Formate <=> CoA + Pyruvate (R00212, EC 2.3.1.54). Catalysed by formate C-acetyltransferase: pflB (FLP15_06140).
- Pyruvate <=> (S)-Lactate. (S)-Lactate + NAD+ <=> Pyruvate + NADH + H+ (R00703, EC 1.1.1.27). Catalysed by L-lactate dehydrogenase: FLP15_08190.
- Pyruvate <=> L-Cysteine. L-Cysteine + H2O <=> Hydrogen sulfide + Pyruvate + Ammonia (R00782, EC 4.4.1.13). Catalysed by cysteine-S-conjugate beta-lyase: FLP15_07425.
- L-Cystine <=> Thiocysteine. L-Cystine + H2O <=> Pyruvate + Ammonia + Thiocysteine (R02408, EC 4.4.1.13). Catalysed by cysteine-S-conjugate beta-lyase: FLP15_07425.
- D-Alanine <=> D-Alanyl-D-alanine. ATP + 2 D-Alanine <=> ADP + Orthophosphate + D-Alanyl-D-alanine (R01150, EC 6.3.2.4). Catalysed by D-alanine-D-alanine ligase: FLP15_04570.
- D-Alanine <=> O-D-Alanyl-poly(ribitol phosphate). ATP + D-Alanine + Poly(ribitol phosphate) <=> AMP + Diphosphate + O-D-Alanyl-poly(ribitol phosphate) (R02718, EC 6.1.1.13). Catalysed by D-alanine--poly(phosphoribitol) ligase subunit 1: dltA (FLP15_09250); D-alanine--poly(phosphoribitol) ligase subunit 2: dltC (FLP15_09240).
- L-Cysteine + [Enzyme]-cysteine <=> [Enzyme]-S-sulfanylcysteine. [Enzyme]-cysteine + L-Cysteine <=> [Enzyme]-S-sulfanylcysteine + L-Alanine (R07460, EC 2.8.1.7). Catalysed by cysteine desulfurase: FLP15_05230, FLP15_12400.
- Phosphoenolpyruvate <=> Pyruvate. Nucleoside triphosphate + Pyruvate <=> NDP + Phosphoenolpyruvate (R02320, EC 2.7.1.40). Catalysed by pyruvate kinase: pyk.
- 2-Oxoglutarate <=> Succinyl-CoA. 2-Oxoglutarate + CoA + NAD+ <=> Succinyl-CoA + CO2 + NADH + H+ (R08549, EC 1.2.1.105). Catalysed by dihydrolipoyl dehydrogenase: lpdA.
- D-Glutamate <=> D-Glutamine. D-Glutamine + H2O <=> D-Glutamate + Ammonia (R01579, EC 3.5.1.2). Catalysed by phosphoribosylformylglycinamidine synthase subunit PurQ / glutaminase: purQ.
- (S)-Malate <=> (S)-Lactate. (S)-Malate <=> (S)-Lactate + CO2 (R11074, EC 4.1.1.101). Catalysed by malolactic enzyme: FLP15_06360.
- 2-Phenylacetamide <=> Phenylacetic acid. 2-Phenylacetamide + H2O <=> Phenylacetic acid + Ammonia (R02540, EC 3.5.1.4). Catalysed by amidase: FLP15_03580.
- GTP <=> Guanosine 3'-diphosphate 5'-triphosphate. ATP + GTP <=> AMP + Guanosine 3'-diphosphate 5'-triphosphate (R00429, EC 2.7.6.5). Catalysed by GTP diphosphokinase / guanosine-3',5'-bis(diphosphate) 3'-diphosphatase: FLP15_02965; GTP pyrophosphokinase: FLP15_04680, FLP15_10485.
- Guanosine 3'-diphosphate 5'-triphosphate <=> Guanosine 3',5'-bis(diphosphate). Guanosine 3'-diphosphate 5'-triphosphate + H2O <=> Guanosine 3',5'-bis(diphosphate) + Orthophosphate (R03409, EC 3.6.1.11, 3.6.1.40). Catalysed by exopolyphosphatase / guanosine-5'-triphosphate,3'-diphosphate pyrophosphatase: FLP15_09640.
- Guanosine 3',5'-bis(diphosphate) <=> GDP. Guanosine 3',5'-bis(diphosphate) + H2O <=> GDP + Diphosphate (R00336, EC 3.1.7.2). Catalysed by GTP diphosphokinase / guanosine-3',5'-bis(diphosphate) 3'-diphosphatase: FLP15_02965.
- GDP <=> GTP. GTP + Pyruvate <=> GDP + Phosphoenolpyruvate (R00430, EC 2.7.1.40). Catalysed by pyruvate kinase: pyk.
- Guanine <=> GMP. GMP + Diphosphate <=> Guanine + 5-Phospho-alpha-D-ribose 1-diphosphate (R01229, EC 2.4.2.22, 2.4.2.8). Catalysed by hypoxanthine phosphoribosyltransferase: hpt (FLP15_02585), hpt (FLP15_07245); xanthine phosphoribosyltransferase: FLP15_09040.
- Xanthine <=> Xanthosine 5'-phosphate. Xanthosine 5'-phosphate + Diphosphate <=> Xanthine + 5-Phospho-alpha-D-ribose 1-diphosphate (R02142, EC 2.4.2.22, 2.4.2.8). Catalysed by hypoxanthine phosphoribosyltransferase: hpt; xanthine phosphoribosyltransferase: FLP15_09040.
- Xanthosine <=> Xanthine. Xanthosine + Orthophosphate <=> Xanthine + alpha-D-Ribose 1-phosphate (R02297, EC 2.4.2.1). Catalysed by purine-nucleoside phosphorylase: deoD.
- dGTP <=> dGMP. dGTP + H2O <=> dGMP + Diphosphate (R01855, EC 3.6.1.-). Catalysed by XTP/dITP diphosphohydrolase: FLP15_09325.
- Deoxyguanosine <=> Guanine. Deoxyguanosine + Orthophosphate <=> Guanine + 2-Deoxy-D-ribose 1-phosphate (R01969, EC 2.4.2.1). Catalysed by purine-nucleoside phosphorylase: deoD.
- GTP <=> dGTP. GTP + Formate <=> dGTP + CO2 + H2O (R11633, EC 1.1.98.6). Catalysed by ribonucleoside-triphosphate reductase (formate): nrdD (FLP15_04210).
- Dihydrofolate <=> Folate. Dihydrofolate + NAD+ <=> Folate + NADH + H+ (R02235, EC 1.5.1.3). Catalysed by dihydrofolate reductase: FLP15_09025.
- Folate <=> Tetrahydrofolate. Tetrahydrofolate + 2 NAD+ <=> Folate + 2 NADH + 2 H+ (R00937, EC 1.5.1.3). Catalysed by dihydrofolate reductase: FLP15_09025.
- Folinic acid <=> 5,10-Methenyltetrahydrofolate. ATP + Folinic acid + H+ <=> ADP + Orthophosphate + 5,10-Methenyltetrahydrofolate (R02301, EC 6.3.3.2). Catalysed by 5-formyltetrahydrofolate cyclo-ligase: FLP15_03600.
- Tetrahydrofolate <=> 10-Formyltetrahydrofolate. L-Methionyl-tRNA + 10-Formyltetrahydrofolate <=> Tetrahydrofolate + N-Formylmethionyl-tRNA (R03940, EC 2.1.2.9). Catalysed by methionyl-tRNA formyltransferase: FLP15_00015.
- Tetrahydrofolate <=> 5,10-Methenyltetrahydrofolate. 5'-Phosphoribosylglycinamide + 5,10-Methenyltetrahydrofolate + H2O <=> 5'-Phosphoribosyl-N-formylglycinamide + Tetrahydrofolate (R04326, EC 2.1.2.2). Catalysed by phosphoribosylglycinamide formyltransferase 1: purN.
- Folate <=> Tetrahydrofolate. Tetrahydrofolate + 2 NADP+ <=> Folate + 2 NADPH + 2 H+ (R00940, EC 1.5.1.3). Catalysed by dihydrofolate reductase: FLP15_09025.
- Dihydrofolate <=> Folate. Dihydrofolate + NADP+ <=> Folate + NADPH + H+ (R02236, EC 1.5.1.3). Catalysed by dihydrofolate reductase: FLP15_09025.
- P1,P4-Bis(5'-adenosyl)tetraphosphate <=> ADP. P1,P4-Bis(5'-adenosyl)tetraphosphate + H2O <=> 2 ADP (R00125, EC 3.6.1.41). Catalysed by bis(5'-nucleosyl)-tetraphosphatase (symmetrical): FLP15_04040.
- Adenosine <=> Adenine. Adenosine + Orthophosphate <=> Adenine + alpha-D-Ribose 1-phosphate (R01561, EC 2.4.2.1). Catalysed by purine-nucleoside phosphorylase: deoD.
- AMP <=> Adenine. AMP + Diphosphate <=> Adenine + 5-Phospho-alpha-D-ribose 1-diphosphate (R00190, EC 2.4.2.7). Catalysed by adenine phosphoribosyltransferase: FLP15_06095.
- dATP <=> dADP. dATP + Pyruvate <=> dADP + Phosphoenolpyruvate (R01138, EC 2.7.1.40). Catalysed by pyruvate kinase: pyk.
- dADP <=> dAMP. ATP + dAMP <=> ADP + dADP (R01547, EC 2.7.4.3). Catalysed by adenylate kinase: FLP15_01020.
- Deoxyadenosine <=> Deoxyinosine. Deoxyadenosine + H2O <=> Deoxyinosine + Ammonia (R02556, EC 3.5.4.4). Catalysed by adenosine deaminase: FLP15_04315.
- Deoxyadenosine <=> Adenine. Deoxyadenosine + Orthophosphate <=> Adenine + 2-Deoxy-D-ribose 1-phosphate (R02557, EC 2.4.2.1). Catalysed by purine-nucleoside phosphorylase: deoD.
- ATP <=> dATP. ATP + Formate <=> dATP + CO2 + H2O (R11634, EC 1.1.98.6). Catalysed by ribonucleoside-triphosphate reductase (formate): nrdD.
- L-Methionine <=> L-Methionine S-oxide. L-Methionine + Thioredoxin disulfide + H2O <=> L-Methionine S-oxide + Thioredoxin (R02025, EC 1.8.4.14). Catalysed by L-methionine (R)-S-oxide reductase: FLP15_01700.
- 1-(5'-Phosphoribosyl)-5-amino-4-imidazolecarboxamide <=> 5-Amino-4-imidazolecarboxyamide. 1-(5'-Phosphoribosyl)-5-amino-4-imidazolecarboxamide + Diphosphate <=> 5-Amino-4-imidazolecarboxyamide + 5-Phospho-alpha-D-ribose 1-diphosphate (R04378, EC 2.4.2.7). Catalysed by adenine phosphoribosyltransferase: FLP15_06095.
- Hypoxanthine <=> Deoxyinosine. Deoxyinosine + Orthophosphate <=> Hypoxanthine + 2-Deoxy-D-ribose 1-phosphate (R02748, EC 2.4.2.1). Catalysed by purine-nucleoside phosphorylase: deoD.
- IMP <=> Hypoxanthine. IMP + Diphosphate <=> Hypoxanthine + 5-Phospho-alpha-D-ribose 1-diphosphate (R01132, EC 2.4.2.8). Catalysed by hypoxanthine phosphoribosyltransferase: hpt.
- IMP <=> GMP. IMP + Ammonia + NADP+ <=> GMP + NADPH + H+ (R01134, EC 1.7.1.7). Catalysed by GMP reductase: FLP15_09135.
- 3-Methyl-2-oxobutanoic acid <=> L-Valine. L-Valine + Pyruvate <=> 3-Methyl-2-oxobutanoic acid + L-Alanine (R01215, EC 2.6.1.66). Catalysed by alanine-synthesizing transaminase: FLP15_03545.
- 2-Oxobutanoate <=> Propanoyl-CoA. 2-Oxobutanoate + CoA <=> Propanoyl-CoA + Formate (R06987, EC 2.3.1.54). Catalysed by formate C-acetyltransferase: pflB.
- D-Fructose 1-phosphate <=> Glycerone phosphate. D-Fructose 1-phosphate <=> Glycerone phosphate + D-Glyceraldehyde (R02568, EC 4.1.2.13). Catalysed by fructose-bisphosphate aldolase, class II: FLP15_00095, FLP15_09420.
- D-Mannose <=> D-Mannose 6-phosphate. Protein N(pi)-phospho-L-histidine + D-Mannose <=> Protein histidine + D-Mannose 6-phosphate (R02630, EC 2.7.1.191). Catalysed by mannose PTS system EIIAB component: manX (FLP15_11465); mannose PTS system EIIC component: FLP15_11470; mannose PTS system EIID component: FLP15_11475.
- D-Fructose <=> D-Fructose 1-phosphate. Protein N(pi)-phospho-L-histidine + D-Fructose <=> Protein histidine + D-Fructose 1-phosphate (R03232, EC 2.7.1.202). Catalysed by fructose PTS system EIIA component: FLP15_09425; fructose PTS system EIIB component: FLP15_09415.
- alpha-D-Glucose <=> beta-D-Glucose (R01602, EC 5.1.3.3). Catalysed by aldose 1-epimerase: FLP15_00505, FLP15_07990.
- beta-D-Glucose <=> beta-D-Glucose 6-phosphate. ATP + beta-D-Glucose <=> ADP + beta-D-Glucose 6-phosphate (R01600, EC 2.7.1.2). Catalysed by glucokinase: FLP15_00695.
- alpha-D-Glucose 6-phosphate <=> alpha-D-Glucose. Protein N(pi)-phospho-L-histidine + D-Glucose <=> Protein histidine + alpha-D-Glucose 6-phosphate (R02738, EC 2.7.1.199). Catalysed by sugar PTS system EIIA component: FLP15_05045.
- Cytidine <=> Uridine. Cytidine + H2O <=> Uridine + Ammonia (R01878, EC 3.5.4.5). Catalysed by cytidine deaminase: FLP15_07615.
- Cytidine <=> Cytosine. Cytidine + Orthophosphate <=> Cytosine + alpha-D-Ribose 1-phosphate (R02296, EC 2.4.2.2). Catalysed by pyrimidine-nucleoside phosphorylase: FLP15_07600.
- CMP <=> Cytidine. ATP + Cytidine <=> ADP + CMP (R00513, EC 2.7.1.48). Catalysed by uridine kinase: FLP15_11330.
- CMP <=> Cytidine. UTP + Cytidine <=> UDP + CMP (R00516). Catalysed by uridine kinase: FLP15_11330.
- CMP <=> Cytidine. GTP + Cytidine <=> GDP + CMP (R00517, EC 2.7.1.48). Catalysed by uridine kinase: FLP15_11330.
- CMP <=> Cytidine. dATP + Cytidine <=> dADP + CMP (R01548). Catalysed by uridine kinase: FLP15_11330.
- CMP <=> Cytidine. dGTP + Cytidine <=> dGDP + CMP (R02091). Catalysed by uridine kinase: FLP15_11330.
